Glycerophospholipid metabolism - Pseudomonas sp. MRSN12121
KEGG pathway psem00564
Organism: Pseudomonas sp. MRSN12121 (Prokaryotes > Bacteria > other Gammaproteobacteria > Pseudomonas)
Derived from the reference map by orthology, which does not show that the pathway is active here.
Class: Metabolism > Lipid metabolism

Phosphatidylethanolamine (PE) biosynthesis, PA => PS => PE (module M00093, complete in this genome)
1) Phosphatidate => CDP-diacylglycerol. CTP + Phosphatidate <=> Diphosphate + CDP-diacylglycerol (R01799, EC 2.7.7.41). Catalysed by phosphatidate cytidylyltransferase: TO66_05920, TO66_31450.
2) CDP-diacylglycerol => Phosphatidylserine. CDP-diacylglycerol + L-Serine <=> CMP + Phosphatidylserine (R01800, EC 2.7.8.8). Catalysed by CDP-diacylglycerol---serine O-phosphatidyltransferase: pssA (TO66_17190); CDP-diacylglycerol---serine O-phosphatidyltransferase: TO66_26640.
3) Phosphatidylserine => Phosphatidylethanolamine. Phosphatidylserine <=> Phosphatidylethanolamine + CO2 (R02055, EC 4.1.1.65). Catalysed by phosphatidylserine decarboxylase: TO66_02645, TO66_11880.

Further reactions
* 1,2-Diacyl-sn-glycerol => Phosphatidate. ATP + 1,2-Diacyl-sn-glycerol <=> ADP + Phosphatidate (R02240, EC 2.7.1.107). Catalysed by diacylglycerol kinase (ATP): TO66_06320.
* Phosphatidylcholine => Choline phosphate + 1,2-Diacyl-sn-glycerol. Phosphatidylcholine + H2O <=> 1,2-Diacyl-sn-glycerol + Choline phosphate (R01312, EC 3.1.4.3). Catalysed by phospholipase C: TO66_16060.
* sn-Glycero-3-phosphocholine => sn-Glycerol 3-phosphate + Choline. sn-Glycero-3-phosphocholine + H2O <=> Choline + sn-Glycerol 3-phosphate (R01030, EC 3.1.4.46). Catalysed by glycerophosphoryl diester phosphodiesterase: TO66_10025, TO66_23725.
* sn-Glycerol 3-phosphate <=> Glycerone phosphate. sn-Glycerol 3-phosphate + NAD+ <=> Glycerone phosphate + NADH + H+ (R00842, EC 1.1.1.94). Catalysed by glycerol-3-phosphate dehydrogenase (NAD(P)+): TO66_08675.
* 1-Acyl-sn-glycerol 3-phosphate => Phosphatidate. Phosphatidate + CoA <=> 1-Acyl-sn-glycerol 3-phosphate + Acyl-CoA (R02241, EC 2.3.1.51). Catalysed by 1-acyl-sn-glycerol-3-phosphate acyltransferase: TO66_00050, TO66_09230.
* sn-Glycerol 3-phosphate <=> Glycerone phosphate. sn-Glycerol 3-phosphate + NADP+ <=> Glycerone phosphate + NADPH + H+ (R00844, EC 1.1.1.94). Catalysed by glycerol-3-phosphate dehydrogenase (NAD(P)+): TO66_08675.
* sn-Glycerol 3-phosphate <=> Glycerone phosphate. sn-Glycerol 3-phosphate + FAD <=> Glycerone phosphate + FADH2 (R00848, EC 1.1.5.3). Catalysed by glycerol-3-phosphate dehydrogenase: glpD (TO66_24920).
* sn-Glycerol 3-phosphate => 1-Acyl-sn-glycerol 3-phosphate. sn-Glycerol 3-phosphate + Acyl-CoA <=> 1-Acyl-sn-glycerol 3-phosphate + CoA (R00851, EC 2.3.1.15). Catalysed by glycerol-3-phosphate O-acyltransferase: TO66_05820.
* sn-Glycerol 3-phosphate => 1-Acyl-sn-glycerol 3-phosphate. Acyl phosphate + sn-Glycerol 3-phosphate <=> 1-Acyl-sn-glycerol 3-phosphate + Orthophosphate (R12241, EC 2.3.1.275). Catalysed by acyl phosphate:glycerol-3-phosphate acyltransferase: TO66_28500.
* Phosphatidylethanolamine => Ethanolamine phosphate + 1,2-Diacyl-sn-glycerol. Phosphatidylethanolamine + H2O <=> 1,2-Diacyl-sn-glycerol + Ethanolamine phosphate (R02052, EC 3.1.4.3). Catalysed by phospholipase C: TO66_16060.
* Ethanolamine <=> Acetaldehyde. Ethanolamine <=> Acetaldehyde + Ammonia (R00749, EC 4.3.1.7). Catalysed by ethanolamine ammonia-lyase large subunit: TO66_27720; ethanolamine ammonia-lyase small subunit: TO66_27725.
* sn-Glycero-3-phosphoethanolamine => Ethanolamine + sn-Glycerol 3-phosphate. sn-Glycero-3-phosphoethanolamine + H2O <=> Ethanolamine + sn-Glycerol 3-phosphate (R01470, EC 3.1.4.46). Catalysed by glycerophosphoryl diester phosphodiesterase: TO66_10025, TO66_23725.
* CDP-diacylglycerol => Phosphatidylglycerophosphate. CDP-diacylglycerol + sn-Glycerol 3-phosphate <=> CMP + Phosphatidylglycerophosphate (R01801, EC 2.7.8.5). Catalysed by CDP-diacylglycerol---glycerol-3-phosphate 3-phosphatidyltransferase: TO66_19010.
* Phosphatidylglycerophosphate => Phosphatidylglycerol. Phosphatidylglycerophosphate + H2O <=> Phosphatidylglycerol + Orthophosphate (R02029, EC 3.1.3.27). Catalysed by phosphatidylglycerophosphatase A: TO66_27855.
* Phosphatidylglycerol => 1,2-Diacyl-sn-glycerol + 1,2-Diacyl-sn-glycerol. Phosphatidylglycerol + H2O <=> 1,2-Diacyl-sn-glycerol + sn-Glycerol 3-phosphate (R02027, EC 3.1.4.3). Catalysed by phospholipase C: TO66_16060.
* Phosphatidylglycerol => Cardiolipin. 2 Phosphatidylglycerol <=> Cardiolipin + Glycerol (R07390, EC 2.7.8.-). Catalysed by cardiolipin synthase A/B: TO66_06855, TO66_27965, TO66_31395.
* Phosphatidylglycerol => Cardiolipin. Phosphatidylglycerol + Phosphatidylethanolamine <=> Cardiolipin + Ethanolamine (R11062, EC 2.7.8.-). Catalysed by cardiolipin synthase C: TO66_30780.
* CDP-diacylglycerol => Phosphatidylcholine. CDP-diacylglycerol + Choline <=> CMP + Phosphatidylcholine (R05794, EC 2.7.8.24). Catalysed by phosphatidylcholine synthase: TO66_11955.

Other genes on the map
* TO66_29715: phosphorylcholine phosphatase [K21830; EC 3.1.3.75]

Modules complete in this genome
* Phosphatidylethanolamine (PE) biosynthesis, PA => PS => PE (M00093)
